A KEGG organism pathway
Organism: Mycobacterium kubicae (Prokaryotes > Bacteria > Actinomycetota > Mycobacterium) (part 1 of 2)
Projected from a reference pathway through KEGG orthologs, so not all of it need apply to this organism.

## Reaction sequence 1
Step 1: beta-D-Glucose 6-phosphate <=> D-Glucono-1,5-lactone 6-phosphate. beta-D-Glucose 6-phosphate + NADP+ <=> D-Glucono-1,5-lactone 6-phosphate + NADPH + H+ (R02736, EC 1.1.1.363, 1.1.1.49). Catalysed by glucose-6-phosphate 1-dehydrogenase: I2456_11115, zwf (I2456_14380), I2456_20530. Alternatively: beta-D-Glucose 6-phosphate + NAD+ <=> D-Glucono-1,5-lactone 6-phosphate + NADH + H+ (R10907, EC 1.1.1.363). Catalysed by glucose-6-phosphate 1-dehydrogenase: I2456_11115, zwf, I2456_20530.
Step 2: D-Glucono-1,5-lactone 6-phosphate <=> 6-Phospho-D-gluconate. D-Glucono-1,5-lactone 6-phosphate + H2O <=> 6-Phospho-D-gluconate (R02035, EC 3.1.1.31). Catalysed by 6-phosphogluconolactonase: pgl (I2456_11105).
Step 3: 6-Phospho-D-gluconate <=> D-Ribulose 5-phosphate. 6-Phospho-D-gluconate + NADP+ <=> D-Ribulose 5-phosphate + CO2 + NADPH + H+ (R01528, EC 1.1.1.44). Catalysed by 6-phosphogluconate dehydrogenase: gndA (I2456_13440), gnd (I2456_20525). Alternatively: 6-Phospho-D-gluconate + NAD+ <=> D-Ribulose 5-phosphate + CO2 + NADH + H+ (R10221, EC 1.1.1.343). Catalysed by 6-phosphogluconate dehydrogenase: gndA, gnd.
Step 4: D-Ribulose 5-phosphate <=> D-Xylulose 5-phosphate (R01529, EC 5.1.3.1). Catalysed by ribulose-phosphate 3-epimerase: rpe (I2456_10855).
Step 5: From the product of step 3: D-Ribulose 5-phosphate <=> D-Ribose 5-phosphate. D-Ribose 5-phosphate <=> D-Ribulose 5-phosphate (R01056, EC 5.3.1.6). Catalysed by ribose 5-phosphate isomerase B: I2456_18325.
Step 6: D-Ribose 5-phosphate + D-Xylulose 5-phosphate <=> Sedoheptulose 7-phosphate + D-Glyceraldehyde 3-phosphate. Sedoheptulose 7-phosphate + D-Glyceraldehyde 3-phosphate <=> D-Ribose 5-phosphate + D-Xylulose 5-phosphate (R01641, EC 2.2.1.1). Catalysed by transketolase: I2456_11125.
Step 7: Sedoheptulose 7-phosphate + D-Glyceraldehyde 3-phosphate <=> D-Erythrose 4-phosphate + D-Fructose 6-phosphate (R08575, EC 2.2.1.2). Catalysed by transaldolase: tal (I2456_11120).
Step 8: D-Erythrose 4-phosphate + D-Xylulose 5-phosphate <=> D-Fructose 6-phosphate + D-Glyceraldehyde 3-phosphate. D-Fructose 6-phosphate + D-Glyceraldehyde 3-phosphate <=> D-Erythrose 4-phosphate + D-Xylulose 5-phosphate (R01067, EC 2.2.1.1). Catalysed by transketolase: I2456_11125.
Step 9: D-Fructose 6-phosphate <=> alpha-D-Glucose 6-phosphate. alpha-D-Glucose 6-phosphate <=> D-Fructose 6-phosphate (R13199, EC 5.3.1.9). Catalysed by glucose-6-phosphate isomerase: pgi (I2456_21735).
Step 10: alpha-D-Glucose 6-phosphate <=> beta-D-Glucose 6-phosphate (R02739, EC 5.3.1.9). Catalysed by glucose-6-phosphate isomerase: pgi.

## Reaction sequence 2 (genes listed for only part of it)
Step 1: trans-Cinnamate <=> cis-3-(3-Carboxyethenyl)-3,5-cyclohexadiene-1,2-diol. Reaction R06783. No gene is listed for this step.
Step 2: cis-3-(3-Carboxyethenyl)-3,5-cyclohexadiene-1,2-diol <=> trans-2,3-Dihydroxycinnamate. Reaction R06785. No gene is listed for this step.
Step 3: From the substrate of step 1: trans-Cinnamate => trans-3-Hydroxycinnamate. Reaction R06781. No gene is listed for this step.
Step 4: trans-3-Hydroxycinnamate <=> trans-2,3-Dihydroxycinnamate. trans-3-Hydroxycinnamate + Oxygen + NADH + H+ <=> trans-2,3-Dihydroxycinnamate + H2O + NAD+ (R06787, EC 1.14.13.127). Catalysed by 3-(3-hydroxy-phenyl)propionate hydroxylase: I2456_00700, I2456_22805.
Step 5: trans-2,3-Dihydroxycinnamate <=> 2-Hydroxy-6-ketononatrienedioate. trans-2,3-Dihydroxycinnamate + Oxygen <=> 2-Hydroxy-6-ketononatrienedioate (R06788, EC 1.13.11.16). Catalysed by 2,3-dihydroxyphenylpropionate 1,2-dioxygenase: I2456_22800.
Step 6: 2-Hydroxy-6-ketononatrienedioate <=> 2-Hydroxy-2,4-pentadienoate. 2-Hydroxy-6-ketononatrienedioate + H2O <=> 2-Hydroxy-2,4-pentadienoate + Fumarate (R06789, EC 3.7.1.14). Catalysed by 2-hydroxy-6-oxonona-2,4-dienedioate hydrolase: I2456_22530, I2456_22810.
Step 7: 2-Hydroxy-2,4-pentadienoate <=> 4-Hydroxy-2-oxopentanoate. 2-Hydroxy-2,4-pentadienoate + H2O <=> 4-Hydroxy-2-oxopentanoate (R02601, EC 4.2.1.80). Catalysed by 2-keto-4-pentenoate hydratase: I2456_25505.
Step 8: 4-Hydroxy-2-oxopentanoate <=> Acetaldehyde. Acetaldehyde + Pyruvate <=> 4-Hydroxy-2-oxopentanoate (R00750, EC 4.1.3.39). Catalysed by 4-hydroxy 2-oxovalerate aldolase: dmpG (I2456_25495).
Step 9: Acetaldehyde <=> Acetyl-CoA. Acetaldehyde + CoA + NAD+ <=> Acetyl-CoA + NADH + H+ (R00228, EC 1.2.1.10). Catalysed by acetaldehyde dehydrogenase: I2456_25500.

## Reaction sequence 3
Step 1: Sulfate <=> Adenylyl sulfate. ATP + Sulfate <=> Diphosphate + Adenylyl sulfate (R00529, EC 2.7.7.4). Catalysed by bifunctional enzyme CysN/CysC: cysC (I2456_19550), cysC (I2456_20080); sulfate adenylyltransferase subunit 2: cysD (I2456_19555), cysD (I2456_20075).
Step 2: Adenylyl sulfate <=> 3'-Phosphoadenylyl sulfate. ATP + Adenylyl sulfate <=> ADP + 3'-Phosphoadenylyl sulfate (R00509, EC 2.7.1.25). Catalysed by bifunctional enzyme CysN/CysC: cysC.
Step 3: 3'-Phosphoadenylyl sulfate <=> Sulfite. Thioredoxin + 3'-Phosphoadenylyl sulfate <=> Thioredoxin disulfide + Sulfite + Adenosine 3',5'-bisphosphate (R02021, EC 1.8.4.8). Catalysed by phosphoadenosine phosphosulfate reductase: I2456_17890.
Step 4: Sulfite <=> Hydrogen sulfide. Hydrogen sulfide + 3 NADP+ + 3 H2O <=> Sulfite + 3 NADPH + 3 H+ (R00858, EC 1.8.1.2). Catalysed by sulfite reductase (NADPH) flavoprotein alpha-component: I2456_16930. Alternatively: Hydrogen sulfide + 6 Oxidized ferredoxin + 3 H2O <=> Sulfite + 6 Reduced ferredoxin + 6 H+ (R00859, EC 1.8.7.1). Catalysed by sulfite reductase (ferredoxin): I2456_17885.

## Reaction sequence 4
Step 1: Nitrate <=> Nitrite. Nitrite + Acceptor + H2O <=> Nitrate + Reduced acceptor (R00798, EC 1.7.99.-). Catalysed by nitrate reductase / nitrite oxidoreductase, alpha subunit: I2456_20180; nitrate reductase / nitrite oxidoreductase, beta subunit: narH (I2456_20175); assimilatory nitrate reductase catalytic subunit: I2456_02600; nitrate reductase gamma subunit: narI (I2456_20165).
Step 2: Nitrite <=> Ammonia. Ammonia + 3 NAD+ + 2 H2O <=> Nitrite + 3 NADH + 3 H+ (R00787, EC 1.7.1.15, 1.7.1.4). Catalysed by nitrite reductase (NADH) large subunit: nirB (I2456_02915); nitrite reductase (NADH) small subunit: nirD (I2456_02920); nitrite reductase [NAD(P)H] small subunit: I2456_02615; nitrite reductase [NAD(P)H] large subunit: I2456_02610. Alternatively: Ammonia + 3 NADP+ + 2 H2O <=> Nitrite + 3 NADPH + 3 H+ (R00789, EC 1.7.1.4). Catalysed by nitrite reductase [NAD(P)H] small subunit: I2456_02615; nitrite reductase [NAD(P)H] large subunit: I2456_02610.

## Reaction sequence 5
Step 1: Acetyl-CoA <=> Acetyl phosphate. Acetyl-CoA + Orthophosphate <=> CoA + Acetyl phosphate (R00230, EC 2.3.1.8). Catalysed by phosphate acetyltransferase: pta (I2456_03670).
Step 2: Acetyl phosphate <=> Acetate. ATP + Acetate <=> ADP + Acetyl phosphate (R00315, EC 2.7.2.1). Catalysed by acetate kinase: I2456_03675.

## Reaction sequence 6
Step 1: Phosphoenolpyruvate + CO2 <=> Oxaloacetate. Orthophosphate + Oxaloacetate <=> H2O + Phosphoenolpyruvate + CO2 (R00345, EC 4.1.1.31). Catalysed by phosphoenolpyruvate carboxylase: ppc (I2456_11090).
Step 2: Oxaloacetate <=> (S)-Malate. (S)-Malate + NAD+ <=> Oxaloacetate + NADH + H+ (R00342, EC 1.1.1.37). Catalysed by malate dehydrogenase: I2456_19805.

## Reaction sequence 7 (genes listed for only part of it)
Step 1: Acetyl-CoA <=> Pyruvate. 2 Reduced ferredoxin + Acetyl-CoA + CO2 + 2 H+ <=> 2 Oxidized ferredoxin + Pyruvate + CoA (R01196, EC 1.2.7.11). Catalysed by 2-oxoglutarate/2-oxoacid ferredoxin oxidoreductase subunit alpha: I2456_18265; 2-oxoglutarate/2-oxoacid ferredoxin oxidoreductase subunit beta: I2456_18260.
Step 2: Pyruvate <=> Phosphoenolpyruvate. ATP + Pyruvate + Orthophosphate <=> AMP + Phosphoenolpyruvate + Diphosphate (R00206, EC 2.7.9.1). Catalysed by pyruvate, orthophosphate dikinase: I2456_20490.
Step 3: Phosphoenolpyruvate <=> Oxaloacetate. Reaction R00345 (ppc), as in step 1 of reaction sequence 6.
Alternative to steps 2-3: Pyruvate <=> Oxaloacetate. ATP + Pyruvate + HCO3- <=> ADP + Orthophosphate + Oxaloacetate (R00344, EC 6.4.1.1). Catalysed by pyruvate carboxylase: I2456_08915.
Step 4: Oxaloacetate <=> (S)-Malate. Reaction R00342 (I2456_19805), as in step 2 of reaction sequence 6.
Step 5: (S)-Malate <=> Fumarate. (S)-Malate <=> Fumarate + H2O (R01082, EC 4.2.1.2). Catalysed by fumarate hydratase, class II: I2456_20650.
Step 6: Fumarate <=> Succinate. Quinone + Succinate <=> Hydroquinone + Fumarate (R02164, EC 1.3.5.1). Catalysed by succinate dehydrogenase flavoprotein subunit: I2456_02890, I2456_06140; succinate dehydrogenase iron-sulfur subunit: I2456_02885, I2456_06135; succinate dehydrogenase cytochrome b subunit: sdhC (I2456_06150); succinate dehydrogenase membrane anchor subunit: I2456_06145.
Step 7: Succinate <=> Succinyl-CoA. ATP + Succinate + CoA <=> ADP + Orthophosphate + Succinyl-CoA (R00405, EC 6.2.1.5). Catalysed by succinyl-CoA synthetase alpha subunit: sucD (I2456_21705); succinyl-CoA synthetase beta subunit: sucC (I2456_21710).
Step 8: Succinyl-CoA <=> 2-Oxoglutarate. 2 Reduced ferredoxin + Succinyl-CoA + CO2 + 2 H+ <=> 2 Oxidized ferredoxin + 2-Oxoglutarate + CoA (R01197, EC 1.2.7.11, 1.2.7.3). Catalysed by 2-oxoglutarate/2-oxoacid ferredoxin oxidoreductase subunit alpha: I2456_18265; 2-oxoglutarate/2-oxoacid ferredoxin oxidoreductase subunit beta: I2456_18260.
Step 9: 2-Oxoglutarate <=> Isocitrate. Isocitrate + NADP+ <=> 2-Oxoglutarate + CO2 + NADPH + H+ (R00267, EC 1.1.1.42). Catalysed by isocitrate dehydrogenase: I2456_01270.
Step 10: Isocitrate <=> cis-Aconitate. Isocitrate <=> cis-Aconitate + H2O (R01900, EC 4.2.1.3). Catalysed by aconitate hydratase: I2456_11260, I2456_16710.
Step 11: cis-Aconitate <=> Citrate. Citrate <=> cis-Aconitate + H2O (R01325, EC 4.2.1.3). Catalysed by aconitate hydratase: I2456_11260, I2456_16710.
Step 12: Citrate <=> (3S)-Citryl-CoA. Reaction R01322. No gene is listed for this step.
Step 13: (3S)-Citryl-CoA <=> Oxaloacetate + Acetyl-CoA. Reaction R00354. No gene is listed for this step.

## Reaction sequence 8 (genes listed for only part of it)
Step 1: CO2 + D-Ribulose 1,5-bisphosphate <=> 3-Phospho-D-glycerate. Reaction R00024. No gene is listed for this step.
Step 2: 3-Phospho-D-glycerate <=> 3-Phospho-D-glyceroyl phosphate. ATP + 3-Phospho-D-glycerate <=> ADP + 3-Phospho-D-glyceroyl phosphate (R01512, EC 2.7.2.3). Catalysed by phosphoglycerate kinase: I2456_11040.
Step 3: 3-Phospho-D-glyceroyl phosphate <=> D-Glyceraldehyde 3-phosphate. D-Glyceraldehyde 3-phosphate + Orthophosphate + NAD+ <=> 3-Phospho-D-glyceroyl phosphate + NADH + H+ (R01061, EC 1.2.1.12). Catalysed by glyceraldehyde 3-phosphate dehydrogenase (phosphorylating): gap (I2456_11035).
Step 4: D-Glyceraldehyde 3-phosphate <=> Glycerone phosphate (R01015, EC 5.3.1.1). Catalysed by triosephosphate isomerase (TIM): I2456_11045.
Step 5: D-Glyceraldehyde 3-phosphate + Glycerone phosphate <=> D-Fructose 1,6-bisphosphate. D-Fructose 1,6-bisphosphate <=> Glycerone phosphate + D-Glyceraldehyde 3-phosphate (R01068, EC 4.1.2.13). Catalysed by fructose-bisphosphate aldolase, class I: I2456_01385; fructose-bisphosphate aldolase, class II: fbaA (I2456_03510).
Step 6: D-Fructose 1,6-bisphosphate <=> D-Fructose 6-phosphate. D-Fructose 1,6-bisphosphate + H2O <=> D-Fructose 6-phosphate + Orthophosphate (R00762, EC 3.1.3.11). Catalysed by fructose-1,6-bisphosphatase II: glpX (I2456_20645).
Step 7: D-Fructose 6-phosphate + D-Glyceraldehyde 3-phosphate <=> D-Erythrose 4-phosphate + D-Xylulose 5-phosphate. Reaction R01067 (I2456_11125), as in step 8 of reaction sequence 1.
Step 8: D-Erythrose 4-phosphate + Glycerone phosphate <=> Sedoheptulose 1,7-bisphosphate. Sedoheptulose 1,7-bisphosphate <=> Glycerone phosphate + D-Erythrose 4-phosphate (R01829, EC 4.1.2.13). Catalysed by fructose-bisphosphate aldolase, class I: I2456_01385; fructose-bisphosphate aldolase, class II: fbaA.
Step 9: From the product of step 7: D-Erythrose 4-phosphate + D-Fructose 6-phosphate <=> Sedoheptulose 7-phosphate + D-Glyceraldehyde 3-phosphate. Reaction R08575 (tal), as in step 7 of reaction sequence 1.
Step 10: From the product of step 8: Sedoheptulose 1,7-bisphosphate <=> Sedoheptulose 7-phosphate. Reaction R01845. No gene is listed for this step.
Step 11: Sedoheptulose 7-phosphate + D-Glyceraldehyde 3-phosphate <=> D-Ribose 5-phosphate + D-Xylulose 5-phosphate. Reaction R01641 (I2456_11125), as in step 6 of reaction sequence 1.
Step 12: D-Ribose 5-phosphate <=> D-Ribulose 5-phosphate. Reaction R01056 (I2456_18325), as in step 5 of reaction sequence 1.
Step 13: From the product of step 11: D-Xylulose 5-phosphate <=> D-Ribulose 5-phosphate. Reaction R01529 (rpe), as in step 4 of reaction sequence 1.
Step 14: D-Ribulose 5-phosphate <=> D-Ribulose 1,5-bisphosphate. Reaction R01523. No gene is listed for this step.

## Reaction sequence 9
Step 1: 5-Amino-6-(1-D-ribitylamino)uracil <=> 5-Amino-5-(4-hydroxybenzyl)-6-(D-ribitylimino)-5,6-dihydrouracil. 5-Amino-6-(1-D-ribitylamino)uracil + L-Tyrosine + S-Adenosyl-L-methionine <=> 5-Amino-5-(4-hydroxybenzyl)-6-(D-ribitylimino)-5,6-dihydrouracil + Iminoglycine + L-Methionine + 5'-Deoxyadenosine (R12161, EC 2.5.1.147). Catalysed by FO synthase: I2456_20125.
Step 2: 5-Amino-5-(4-hydroxybenzyl)-6-(D-ribitylimino)-5,6-dihydrouracil <=> 7,8-Didemethyl-8-hydroxy-5-deazariboflavin. 5-Amino-5-(4-hydroxybenzyl)-6-(D-ribitylimino)-5,6-dihydrouracil + S-Adenosyl-L-methionine <=> 7,8-Didemethyl-8-hydroxy-5-deazariboflavin + Ammonia + L-Methionine + 5'-Deoxyadenosine (R12162, EC 4.3.1.32). Catalysed by FO synthase: I2456_20125.
Step 3: New starting compound: (2S)-2-Phospholactate <=> (2S)-Lactyl-2-diphospho-5'-guanosine. (2S)-2-Phospholactate + GTP <=> (2S)-Lactyl-2-diphospho-5'-guanosine + Diphosphate (R09397, EC 2.7.7.68). Catalysed by 2-phospho-L-lactate/phosphoenolpyruvate guanylyltransferase: cofC (I2456_08815).
Step 4: (2S)-Lactyl-2-diphospho-5'-guanosine + 7,8-Didemethyl-8-hydroxy-5-deazariboflavin <=> Coenzyme F420-0. 7,8-Didemethyl-8-hydroxy-5-deazariboflavin + (2S)-Lactyl-2-diphospho-5'-guanosine <=> Coenzyme F420-0 + GMP (R09398, EC 2.7.8.28). Catalysed by LPPG:FO 2-phospho-L-lactate transferase: I2456_06475.
Step 5: Coenzyme F420-0 <=> Coenzyme F420-1. Coenzyme F420-0 + GTP + L-Glutamate <=> Coenzyme F420-1 + GDP + Orthophosphate (R09399, EC 6.3.2.31). Catalysed by dehydro coenzyme F420 reductase / coenzyme F420-0:L-glutamate ligase / coenzyme F420-1:gamma-L-glutamate ligase: I2456_06470.
Step 6: Coenzyme F420-1 <=> Coenzyme F420. Coenzyme F420-1 + GTP + L-Glutamate <=> Coenzyme F420 + GDP + Orthophosphate (R09400, EC 6.3.2.34). Catalysed by dehydro coenzyme F420 reductase / coenzyme F420-0:L-glutamate ligase / coenzyme F420-1:gamma-L-glutamate ligase: I2456_06470.

## Reaction sequence 10 (genes listed for only part of it)
Step 1: Oxaloacetate + Propanoyl-CoA <=> 2-Methylcitrate. Reaction R00931. No gene is listed for this step.
Step 2: 2-Methylcitrate <=> 2-Methyl-trans-aconitate. Reaction R11263. No gene is listed for this step.
Step 3: 2-Methyl-trans-aconitate <=> (Z)-But-2-ene-1,2,3-tricarboxylate. Reaction R11264. No gene is listed for this step.
Alternative to steps 2-3: 2-Methylcitrate <=> (Z)-But-2-ene-1,2,3-tricarboxylate. 2-Methylcitrate <=> (Z)-But-2-ene-1,2,3-tricarboxylate + H2O (R04424, EC 4.2.1.79). Catalysed by 2-methylcitrate dehydratase: I2456_01535, I2456_20440.
Step 4: (Z)-But-2-ene-1,2,3-tricarboxylate <=> (2S,3R)-3-Hydroxybutane-1,2,3-tricarboxylate. (2S,3R)-3-Hydroxybutane-1,2,3-tricarboxylate <=> (Z)-But-2-ene-1,2,3-tricarboxylate + H2O (R04425, EC 4.2.1.99). Catalysed by aconitate hydratase A / 2-methylisocitrate dehydratase: I2456_11260.
Step 5: (2S,3R)-3-Hydroxybutane-1,2,3-tricarboxylate <=> Succinate. (2S,3R)-3-Hydroxybutane-1,2,3-tricarboxylate <=> Pyruvate + Succinate (R00409, EC 4.1.3.30). Catalysed by isocitrate/methylisocitrate lyase: aceA (I2456_04095), I2456_13895.
Step 6: Succinate <=> Fumarate. Reaction R02164 (I2456_02890, I2456_06140, I2456_02885, I2456_06135, sdhC, I2456_06145), as in step 6 of reaction sequence 7.
Step 7: Fumarate <=> (S)-Malate. Reaction R01082 (I2456_20650), as in step 5 of reaction sequence 7.
Step 8: (S)-Malate <=> Oxaloacetate. Reaction R00342 (I2456_19805), as in step 2 of reaction sequence 6. Alternatively: (S)-Malate + Quinone <=> Oxaloacetate + Hydroquinone (R00361, EC 1.1.5.4). Catalysed by malate dehydrogenase (quinone): mqo (I2456_09350).

## Further reactions
Acetyl-CoA <=> Malonyl-CoA. ATP + Acetyl-CoA + HCO3- <=> ADP + Orthophosphate + Malonyl-CoA (R00742, EC 6.4.1.2). Catalysed by acetyl-CoA carboxylase biotin carboxyl carrier protein: I2456_06805; acetyl-CoA/propionyl-CoA/long-chain acyl-CoA carboxylase, biotin carboxylase, biotin carboxyl carrier protein: I2456_06325; acetyl-CoA/propionyl-CoA carboxylase carboxyl transferase subunit: I2456_16065.
3-Hydroxypropionyl-CoA <=> Propenoyl-CoA. 3-Hydroxypropionyl-CoA <=> Propenoyl-CoA + H2O (R03045, EC 4.2.1.17). Catalysed by enoyl-CoA hydratase: I2456_08380, I2456_11240, I2456_18465, I2456_20785; 3-hydroxyacyl-CoA dehydrogenase / enoyl-CoA hydratase / 3-hydroxybutyryl-CoA epimerase: I2456_22255.
Propenoyl-CoA <=> Propanoyl-CoA. Propanoyl-CoA + NADP+ <=> Propenoyl-CoA + NADPH + H+ (R00919, EC 1.3.1.-). Catalysed by acrylyl-CoA reductase (NADPH): I2456_07570.
Propanoyl-CoA <=> (S)-Methylmalonyl-CoA. ATP + Propanoyl-CoA + HCO3- <=> ADP + Orthophosphate + (S)-Methylmalonyl-CoA (R01859, EC 6.4.1.3). Catalysed by acetyl-CoA/propionyl-CoA/long-chain acyl-CoA carboxylase, biotin carboxylase, biotin carboxyl carrier protein: I2456_06325; acetyl-CoA/propionyl-CoA carboxylase carboxyl transferase subunit: I2456_16065; propionyl-CoA/long-chain acyl-CoA carboxylase carboxyl transferase subunit: I2456_06355; acyl-CoA carboxylase epsilon subunit: I2456_06350.
(S)-Methylmalonyl-CoA <=> (R)-Methylmalonyl-CoA. (R)-Methylmalonyl-CoA <=> (S)-Methylmalonyl-CoA (R02765, EC 5.1.99.1). Catalysed by methylmalonyl-CoA/ethylmalonyl-CoA epimerase: mce (I2456_19280).
(R)-Methylmalonyl-CoA <=> Succinyl-CoA (R00833, EC 5.4.99.2). Catalysed by methylmalonyl-CoA mutase: mutA (I2456_11410), scpA (I2456_11415); methylmalonyl-CoA mutase, N-terminal domain: I2456_22970; methylmalonyl-CoA mutase, C-terminal domain: I2456_22965.
Crotonoyl-CoA <=> (S)-3-Hydroxybutanoyl-CoA. (S)-3-Hydroxybutanoyl-CoA <=> Crotonoyl-CoA + H2O (R03026, EC 4.2.1.17). Catalysed by enoyl-CoA hydratase: I2456_08380, I2456_11240, I2456_18465, I2456_20785; 3-hydroxyacyl-CoA dehydrogenase / enoyl-CoA hydratase / 3-hydroxybutyryl-CoA epimerase: I2456_22255.
(S)-3-Hydroxybutanoyl-CoA <=> Acetoacetyl-CoA. (S)-3-Hydroxybutanoyl-CoA + NAD+ <=> Acetoacetyl-CoA + NADH + H+ (R01975, EC 1.1.1.35). Catalysed by 3-hydroxyacyl-CoA dehydrogenase / enoyl-CoA hydratase / 3-hydroxybutyryl-CoA epimerase: I2456_22255.
Acetoacetyl-CoA <=> Acetyl-CoA. 2 Acetyl-CoA <=> CoA + Acetoacetyl-CoA (R00238, EC 2.3.1.16, 2.3.1.9). Catalysed by acetyl-CoA C-acetyltransferase: I2456_02865, I2456_13540, I2456_19125, I2456_19275, I2456_20770, I2456_21700, I2456_21955, I2456_22260, I2456_22915, I2456_23775, I2456_25430, I2456_25555, I2456_25610; acetyl-CoA acyltransferase: I2456_22915, I2456_25555, I2456_25610, I2456_06750, I2456_09480, I2456_20320, I2456_22615, I2456_23455.
(2S)-Ethylmalonyl-CoA <=> (2R)-Ethylmalonyl-CoA (R09979, EC 5.1.99.1). Catalysed by methylmalonyl-CoA/ethylmalonyl-CoA epimerase: mce.
Oxaloacetate + Acetyl-CoA <=> Citrate. Citrate + CoA <=> Acetyl-CoA + H2O + Oxaloacetate (R00351, EC 2.3.3.1). Catalysed by citrate synthase: I2456_22075, I2456_22090.
Isocitrate <=> Oxalosuccinate. Isocitrate + NADP+ <=> Oxalosuccinate + NADPH + H+ (R01899, EC 1.1.1.42). Catalysed by isocitrate dehydrogenase: I2456_01270.
Oxalosuccinate <=> 2-Oxoglutarate. Oxalosuccinate <=> 2-Oxoglutarate + CO2 (R00268, EC 1.1.1.42). Catalysed by isocitrate dehydrogenase: I2456_01270.
2-Oxoglutarate <=> L-Glutamate. L-Glutamate + NADP+ + H2O <=> 2-Oxoglutarate + Ammonia + NADPH + H+ (R00248, EC 1.4.1.13). Catalysed by glutamate synthase (NADPH) large chain: gltB (I2456_27715); glutamate synthase (NADPH) small chain: I2456_27710.
5-Aminopentanoate <=> 5-Oxopentanoate. 5-Aminopentanoate + 2-Oxoglutarate <=> 5-Oxopentanoate + L-Glutamate (R02274, EC 2.6.1.48). Catalysed by 4-aminobutyrate aminotransferase / (S)-3-amino-2-methylpropionate transaminase / 5-aminovalerate transaminase: gabT (I2456_10415).
5-Oxopentanoate <=> Glutarate. 5-Oxopentanoate + NAD+ + H2O <=> Glutarate + NADH + H+ (R02401, EC 1.2.1.20). Catalysed by succinate-semialdehyde dehydrogenase / glutarate-semialdehyde dehydrogenase: I2456_02790, I2456_07820, I2456_14265.
Glutaryl-CoA <=> Crotonoyl-CoA. Glutaryl-CoA + Electron-transferring flavoprotein <=> Crotonoyl-CoA + Reduced electron-transferring flavoprotein + CO2 (R02488, EC 1.3.8.6). Catalysed by glutaryl-CoA dehydrogenase: I2456_03625.
Glycine <=> L-Serine. 5,10-Methylenetetrahydrofolate + Glycine + H2O <=> Tetrahydrofolate + L-Serine (R00945, EC 2.1.2.1). Catalysed by glycine hydroxymethyltransferase: I2456_20680.
D-Glycerate <=> 2-Phospho-D-glycerate. D-Glycerate + ATP <=> 2-Phospho-D-glycerate + ADP (R08572, EC 2.7.1.165). Catalysed by glycerate 2-kinase: I2456_07090, I2456_15675.
2-Phospho-D-glycerate <=> Phosphoenolpyruvate. 2-Phospho-D-glycerate <=> Phosphoenolpyruvate + H2O (R00658, EC 4.2.1.11). Catalysed by enolase 1/2/3: eno (I2456_21130).
5-Carboxy-2-pentenoyl-CoA <=> (3S)-3-Hydroxyadipyl-CoA. 5-Carboxy-2-pentenoyl-CoA + H2O <=> (3S)-3-Hydroxyadipyl-CoA (R06942, EC 4.2.1.17). Catalysed by enoyl-CoA hydratase: I2456_08380, I2456_11240, I2456_18465, I2456_20785; 3-hydroxyacyl-CoA dehydrogenase / enoyl-CoA hydratase / 3-hydroxybutyryl-CoA epimerase: I2456_22255.
(3S)-3-Hydroxyadipyl-CoA <=> 3-Oxoadipyl-CoA. (3S)-3-Hydroxyadipyl-CoA + NAD+ <=> 3-Oxoadipyl-CoA + NADH + H+ (R06941, EC 1.1.1.157, 1.1.1.35). Catalysed by 3-hydroxybutyryl-CoA dehydrogenase: I2456_04100; 3-hydroxyacyl-CoA dehydrogenase / enoyl-CoA hydratase / 3-hydroxybutyryl-CoA epimerase: I2456_22255.
3-Oxoadipyl-CoA <=> Succinyl-CoA. Succinyl-CoA + Acetyl-CoA <=> CoA + 3-Oxoadipyl-CoA (R00829, EC 2.3.1.16). Catalysed by acetyl-CoA acyltransferase: I2456_22915, I2456_25555, I2456_25610, I2456_06750, I2456_09480, I2456_20320, I2456_22615, I2456_23455.
Acetate <=> Acetyl-CoA. ATP + Acetate + CoA <=> AMP + Diphosphate + Acetyl-CoA (R00235, EC 6.2.1.1). Catalysed by acetyl-CoA synthetase: acs (I2456_26135).
10-Formyltetrahydrofolate <=> 5,10-Methenyltetrahydrofolate. 5,10-Methenyltetrahydrofolate + H2O <=> 10-Formyltetrahydrofolate + H+ (R01655, EC 3.5.4.9). Catalysed by methylenetetrahydrofolate dehydrogenase (NADP+) / methenyltetrahydrofolate cyclohydrolase: I2456_06000.
5,10-Methenyltetrahydrofolate <=> 5,10-Methylenetetrahydrofolate. 5,10-Methylenetetrahydrofolate + NADP+ <=> 5,10-Methenyltetrahydrofolate + NADPH (R01220, EC 1.5.1.5). Catalysed by methylenetetrahydrofolate dehydrogenase (NADP+) / methenyltetrahydrofolate cyclohydrolase: I2456_06000.
Nicotinate <=> 6-Hydroxynicotinate. Nicotinate + H2O + 2 Ferricytochrome <=> 6-Hydroxynicotinate + 2 Ferrocytochrome + 2 H+ (R09473, EC 1.17.2.1). Catalysed by nicotinate dehydrogenase subunit A: I2456_03495.
(2R)-3-Sulfolactate <=> 3-Sulfopyruvate. (2R)-3-Sulfolactate + NAD+ <=> 3-Sulfopyruvate + NADH + H+ (R07136, EC 1.1.1.37). Catalysed by malate dehydrogenase: I2456_19805.
L-Aspartate <=> 4-Phospho-L-aspartate. ATP + L-Aspartate <=> ADP + 4-Phospho-L-aspartate (R00480, EC 2.7.2.4). Catalysed by aspartate kinase: I2456_26580.
4-Phospho-L-aspartate <=> L-Aspartate 4-semialdehyde. L-Aspartate 4-semialdehyde + Orthophosphate + NADP+ <=> 4-Phospho-L-aspartate + NADPH + H+ (R02291, EC 1.2.1.11). Catalysed by aspartate-semialdehyde dehydrogenase: I2456_26575.
2-Hydroxycyclohexane-1-carbonyl-CoA <=> 2-Oxocyclohexane-1-carbonyl-CoA. 2-Hydroxycyclohexane-1-carbonyl-CoA + NAD+ <=> 2-Oxocyclohexane-1-carbonyl-CoA + NADH + H+ (R05582, EC 1.1.1.-). Catalysed by 2-hydroxycyclohexanecarboxyl-CoA dehydrogenase: I2456_04675, I2456_14080, I2456_22455.
3-Oxopropanoate <=> Acetyl-CoA. 3-Oxopropanoate + CoA + NAD+ <=> Acetyl-CoA + CO2 + NADH + H+ (R00705, EC 1.2.1.18, 1.2.1.27). Catalysed by malonate-semialdehyde dehydrogenase (acetylating) / methylmalonate-semialdehyde dehydrogenase: I2456_05515.
3-Oxopropanoate <=> Acetyl-CoA. 3-Oxopropanoate + CoA + NADP+ <=> Acetyl-CoA + CO2 + NADPH + H+ (R00706, EC 1.2.1.18). Catalysed by malonate-semialdehyde dehydrogenase (acetylating) / methylmalonate-semialdehyde dehydrogenase: I2456_05515.
D-Fructose 6-phosphate <=> D-Fructose 1,6-bisphosphate. ATP + D-Fructose 6-phosphate <=> ADP + D-Fructose 1,6-bisphosphate (R00756, EC 2.7.1.11). Catalysed by ATP-dependent phosphofructokinase / diphosphate-dependent phosphofructokinase: I2456_08685.
Nitrate <=> Nitrite. Nitrate + Hydroquinone <=> Nitrite + Quinone + H2O (R09497, EC 1.7.5.1). Catalysed by nitrate reductase / nitrite oxidoreductase, alpha subunit: I2456_20180; nitrate reductase / nitrite oxidoreductase, beta subunit: narH; nitrate reductase gamma subunit: narI.
Acetaldehyde <=> Acetate. Acetaldehyde + NAD+ + H2O <=> Acetate + NADH + H+ (R00710, EC 1.2.1.3). Catalysed by aldehyde dehydrogenase (NAD+): I2456_02065, I2456_02725, I2456_11680, I2456_18660, I2456_20000, I2456_20335, I2456_22450, I2456_25105.
Acetaldehyde <=> Acetate. Acetaldehyde + NADP+ + H2O <=> Acetate + NADPH + H+ (R00711, EC 1.2.1.-). Catalysed by aldehyde dehydrogenase: I2456_04050.
Glycolate <=> Glyoxylate. Glycolate + Oxygen <=> Glyoxylate + Hydrogen peroxide (R00475, EC 1.1.3.15). Catalysed by glycolate dehydrogenase FAD-linked subunit: I2456_07080, I2456_19730.
Glycolate <=> Glyoxylate. Glycolate + Acceptor <=> Glyoxylate + Reduced acceptor (R00476, EC 1.1.99.14). Catalysed by glycolate dehydrogenase FAD-linked subunit: I2456_07080, I2456_19730.
Succinate + 2-Hydroxy-2,4-pentadienoate <=> 2-Hydroxy-6-oxonona-2,4-diene-1,9-dioate. 2-Hydroxy-2,4-pentadienoate + Succinate <=> 2-Hydroxy-6-oxonona-2,4-diene-1,9-dioate + H2O (R02603, EC 3.7.1.14). Catalysed by 2-hydroxy-6-oxonona-2,4-dienedioate hydrolase: I2456_22530, I2456_22810.
(S)-Malate <=> Glyoxylate. (S)-Malate + CoA <=> Acetyl-CoA + H2O + Glyoxylate (R00472, EC 2.3.3.9). Catalysed by malate synthase: I2456_13420.
Pyruvate <=> Phosphoenolpyruvate. ATP + Pyruvate <=> ADP + Phosphoenolpyruvate (R00200, EC 2.7.1.40). Catalysed by pyruvate kinase: pyk (I2456_11995).
Phosphoenolpyruvate <=> Enolpyruvoyl-2-diphospho-5'-guanosine. Phosphoenolpyruvate + GTP <=> Enolpyruvoyl-2-diphospho-5'-guanosine + Diphosphate (R12646, EC 2.7.7.105). Catalysed by 2-phospho-L-lactate/phosphoenolpyruvate guanylyltransferase: cofC.
Enolpyruvoyl-2-diphospho-5'-guanosine + 7,8-Didemethyl-8-hydroxy-5-deazariboflavin <=> Dehydro coenzyme F420-0. Enolpyruvoyl-2-diphospho-5'-guanosine + 7,8-Didemethyl-8-hydroxy-5-deazariboflavin <=> GMP + Dehydro coenzyme F420-0 (R12648, EC 2.7.8.28). Catalysed by LPPG:FO 2-phospho-L-lactate transferase: I2456_06475.
Dehydro coenzyme F420-0 <=> Coenzyme F420-0. Coenzyme F420-0 + FMN <=> Dehydro coenzyme F420-0 + Reduced FMN (R12720, EC 1.3.8.17). Catalysed by dehydro coenzyme F420 reductase / coenzyme F420-0:L-glutamate ligase / coenzyme F420-1:gamma-L-glutamate ligase: I2456_06470.
Pyruvate <=> Acetyl-CoA. Pyruvate + CoA + NAD+ <=> Acetyl-CoA + CO2 + NADH + H+ (R00209, EC 1.2.1.104). Catalysed by pyruvate dehydrogenase E1 component: aceE (I2456_16035); dihydrolipoyl dehydrogenase: lpdA (I2456_04070); pyruvate dehydrogenase E2 component (dihydrolipoyllysine-residue acetyltransferase): sucB (I2456_15740).
Succinate semialdehyde <=> Succinate. Succinate semialdehyde + NAD+ + H2O <=> Succinate + NADH + H+ (R00713, EC 1.2.1.16). Catalysed by succinate-semialdehyde dehydrogenase / glutarate-semialdehyde dehydrogenase: I2456_02790, I2456_07820, I2456_14265.
Succinate semialdehyde <=> Succinate. Succinate semialdehyde + NADP+ + H2O <=> Succinate + NADPH + H+ (R00714, EC 1.2.1.16, 1.2.1.79). Catalysed by succinate-semialdehyde dehydrogenase / glutarate-semialdehyde dehydrogenase: I2456_02790, I2456_07820, I2456_14265.
(S)-3-Hydroxybutanoyl-CoA <=> Acetoacetyl-CoA. (S)-3-Hydroxybutanoyl-CoA + NADP+ <=> Acetoacetyl-CoA + NADPH + H+ (R01976, EC 1.1.1.157). Catalysed by 3-hydroxybutyryl-CoA dehydrogenase: I2456_04100.
Oxaloacetate <=> Phosphoenolpyruvate. GTP + Oxaloacetate <=> GDP + Phosphoenolpyruvate + CO2 (R00431, EC 4.1.1.32). Catalysed by phosphoenolpyruvate carboxykinase (GTP): I2456_02535.
Oxaloacetate <=> Phosphoenolpyruvate. ITP + Oxaloacetate <=> IDP + Phosphoenolpyruvate + CO2 (R00726, EC 4.1.1.32). Catalysed by phosphoenolpyruvate carboxykinase (GTP): I2456_02535.
Adipyl-CoA <=> 5-Carboxy-2-pentenoyl-CoA. Adipyl-CoA + FAD <=> 5-Carboxy-2-pentenoyl-CoA + FADH2 (R06943, EC 1.3.99.-). Catalysed by acyl-CoA dehydrogenase: I2456_19135.
L-Glutamate <=> L-Glutamine. 2 L-Glutamate + NADP+ <=> L-Glutamine + 2-Oxoglutarate + NADPH + H+ (R00114, EC 1.4.1.13). Catalysed by glutamate synthase (NADPH) large chain: gltB; glutamate synthase (NADPH) small chain: I2456_27710.
L-Glutamate <=> 2-Oxoglutarate. L-Glutamate + NAD+ + H2O <=> 2-Oxoglutarate + Ammonia + NADH + H+ (R00243, EC 1.4.1.2). Catalysed by glutamate dehydrogenase: I2456_18380.
2-Oxoglutarate <=> Succinyl-CoA. 2-Oxoglutarate + CoA + NAD+ <=> Succinyl-CoA + CO2 + NADH + H+ (R08549, EC 1.2.1.105). Catalysed by dihydrolipoyl dehydrogenase: lpdA; multifunctional 2-oxoglutarate metabolism enzyme: I2456_19790.
L-Glutamate <=> 4-Aminobutanoate. L-Glutamate <=> 4-Aminobutanoate + CO2 (R00261, EC 4.1.1.15). Catalysed by glutamate decarboxylase: I2456_05705.
4-Aminobutanoate <=> Succinate semialdehyde. 4-Aminobutanoate + 2-Oxoglutarate <=> Succinate semialdehyde + L-Glutamate (R01648, EC 2.6.1.19). Catalysed by 4-aminobutyrate aminotransferase / (S)-3-amino-2-methylpropionate transaminase / 5-aminovalerate transaminase: gabT.
L-Glutamate <=> L-Glutamyl-tRNA(Glu). tRNA(Glu) + L-Glutamate + ATP <=> L-Glutamyl-tRNA(Glu) + Diphosphate + AMP (R05578, EC 6.1.1.17). Catalysed by glutamyl-tRNA synthetase: I2456_08765.
L-Glutamyl-tRNA(Glu) <=> (S)-4-Amino-5-oxopentanoate. L-Glutamyl-tRNA(Glu) + NADPH + H+ <=> (S)-4-Amino-5-oxopentanoate + tRNA(Glu) + NADP+ (R04109, EC 1.2.1.70). Catalysed by glutamyl-tRNA reductase: I2456_04335.
(S)-4-Amino-5-oxopentanoate <=> 5-Aminolevulinate. 5-Aminolevulinate <=> (S)-4-Amino-5-oxopentanoate (R02272, EC 5.4.3.8). Catalysed by glutamate-1-semialdehyde 2,1-aminomutase: hemL (I2456_04430).
5-Aminolevulinate <=> Porphobilinogen. 2 5-Aminolevulinate <=> Porphobilinogen + 2 H2O (R00036, EC 4.2.1.24). Catalysed by porphobilinogen synthase: hemB (I2456_04350).
Porphobilinogen <=> Hydroxymethylbilane. 4 Porphobilinogen + H2O <=> Hydroxymethylbilane + 4 Ammonia (R00084, EC 2.5.1.61). Catalysed by hydroxymethylbilane synthase: hemC (I2456_04340).
Hydroxymethylbilane <=> Uroporphyrinogen III. Hydroxymethylbilane <=> Uroporphyrinogen III + H2O (R03165, EC 4.2.1.75). Catalysed by uroporphyrinogen-III synthase: I2456_02935; uroporphyrinogen III methyltransferase / synthase: I2456_04345.
Uroporphyrinogen III <=> Precorrin 2. 2 S-Adenosyl-L-methionine + Uroporphyrinogen III <=> 2 S-Adenosyl-L-homocysteine + Precorrin 2 (R03194, EC 2.1.1.107). Catalysed by uroporphyrin-III C-methyltransferase / precorrin-2 dehydrogenase / sirohydrochlorin ferrochelatase: cobA (I2456_09375); uroporphyrinogen III methyltransferase / synthase: I2456_04345.
Precorrin 2 <=> Sirohydrochlorin. Precorrin 2 + NAD+ <=> Sirohydrochlorin + NADH + H+ (R03947, EC 1.3.1.76). Catalysed by uroporphyrin-III C-methyltransferase / precorrin-2 dehydrogenase / sirohydrochlorin ferrochelatase: cobA.
Isocitrate <=> Glyoxylate. Isocitrate <=> Succinate + Glyoxylate (R00479, EC 4.1.3.1). Catalysed by isocitrate/methylisocitrate lyase: aceA, I2456_13895.
3-Phospho-D-glycerate <=> 3-Phosphonooxypyruvate. 3-Phospho-D-glycerate + NAD+ <=> 3-Phosphonooxypyruvate + NADH + H+ (R01513, EC 1.1.1.95). Catalysed by D-3-phosphoglycerate dehydrogenase / 2-oxoglutarate reductase: I2456_08745.
D-Fructose 6-phosphate <=> D-Erythrose 4-phosphate. D-Fructose 6-phosphate + Orthophosphate <=> Acetyl phosphate + D-Erythrose 4-phosphate + H2O (R00761, EC 4.1.2.22). Catalysed by xylulose-5-phosphate/fructose-6-phosphate phosphoketolase: I2456_13515.
D-Fructose 6-phosphate <=> D-Fructose 1,6-bisphosphate. Diphosphate + D-Fructose 6-phosphate <=> Orthophosphate + D-Fructose 1,6-bisphosphate (R00764, EC 2.7.1.90). Catalysed by ATP-dependent phosphofructokinase / diphosphate-dependent phosphofructokinase: I2456_08685.
D-Ribose 5-phosphate <=> 5-Phospho-alpha-D-ribose 1-diphosphate. ATP + D-Ribose 5-phosphate <=> AMP + 5-Phospho-alpha-D-ribose 1-diphosphate (R01049, EC 2.7.6.1). Catalysed by ribose-phosphate pyrophosphokinase: I2456_21175.
L-Serine <=> O-Acetyl-L-serine. L-Serine + Acetyl-CoA <=> O-Acetyl-L-serine + CoA (R00586, EC 2.3.1.30). Catalysed by serine O-acetyltransferase: cysE (I2456_17000), I2456_21250.
Hydrogen sulfide + O-Acetyl-L-serine <=> Acetate + L-Cysteine. O-Acetyl-L-serine + Hydrogen sulfide <=> L-Cysteine + Acetate (R00897, EC 2.5.1.47). Catalysed by cysteine synthase: cysK (I2456_16995), I2456_26225.
L-Serine <=> 5,10-Methylenetetrahydromethanopterin. L-Serine + 5,6,7,8-Tetrahydromethanopterin <=> 5,10-Methylenetetrahydromethanopterin + Glycine + H2O (R09099, EC 2.1.2.1). Catalysed by glycine hydroxymethyltransferase: I2456_20680.
2-Phospho-D-glycerate <=> 3-Phospho-D-glycerate (R01518, EC 5.4.2.11). Catalysed by 2,3-bisphosphoglycerate-dependent phosphoglycerate mutase: I2456_04190.
alpha-D-Glucose 6-phosphate <=> beta-D-Fructose 6-phosphate (R02740, EC 5.3.1.9). Catalysed by glucose-6-phosphate isomerase: pgi.
Homogentisate <=> 4-Maleylacetoacetate. Homogentisate + Oxygen <=> 4-Maleylacetoacetate (R02519, EC 1.13.11.5). Catalysed by homogentisate 1,2-dioxygenase: I2456_07560.
4-Hydroxybenzoate <=> Phenol. 4-Hydroxybenzoate <=> Phenol + CO2 (R01238, EC 4.1.1.61). Catalysed by flavin prenyltransferase: I2456_07050.

Name of this pathway: Microbial metabolism in diverse environments - Mycobacterium kubicae
KEGG pathway mku01120
Class: Pathway map
